Methane metabolism in [Christensenellaceae] bacterium Phil10 (metagenomic species pangenome msp_1458)
Subsystem of Gut microbiome atlas model msp_1458, a genome-scale metabolic model of [Christensenellaceae] bacterium Phil10 (metagenomic species pangenome msp_1458). It holds 3 reactions.
The model file names no subsystems; reactions are grouped by the subsystem or pathway that their identifiers have in BiGG, VMH, KEGG or MetaCyc, so a group may be only a fragment of its pathway.

reaction | equation | compartment | EC | gene rule | PMID
rxn00103: Formate:NADP+ oxidoreductase | NADP + Formate => NADPH + CO2 | cytosol | 1.2.1.43 | - | -
rxn00545: ATP:D-fructose-6-phosphate 1-phosphotransferase | ATP + D-fructose-6-phosphate => ADP + D-fructose-1,6-bisphosphate | cytosol | 2.7.1.11 | - | -
rxn00786: D-Fructose-1,6-bisphosphate D-glyceraldehyde-3-phosphate-lyase | D-fructose-1,6-bisphosphate <=> Glycerone-phosphate + Glyceraldehyde3-phosphate | cytosol | 4.1.2.13 | - | -